# Cardiolipin Biosynthesis CL(i-16:0/i-16:0/i-17:0/a-21:0) (PW546537)

Organism: Mus musculus
Category: Metabolic
Propagated by homology from PW467561

## Summary
Cardiolipin (CL) is an important component of the inner mitochondrial membrane where it constitutes about 20% of the total lipid composition. It is essential for the optimal function of numerous enzymes that are involved in mitochondrial energy metabolism (Wikipedia). Cardiolipin biosynthesis occurs mainly in the mitochondria, but there also exists an alternative synthesis route for CDP-diacylglycerol that takes place in the endoplasmic reticulum. This second route may supplement this pathway. All membrane-localized enzymes are coloured dark green in the image. First, dihydroxyacetone phosphate (or glycerone phosphate) from glycolysis is used by the cytosolic enzyme glycerol-3-phosphate dehydrogenase [NAD(+)] to synthesize sn-glycerol 3-phosphate. Second, the mitochondrial outer membrane enzyme glycerol-3-phosphate acyltransferase esterifies an acyl-group to the sn-1 position of sn-glycerol 3-phosphate to form 1-acyl-sn-glycerol 3-phosphate (lysophosphatidic acid or LPA). Third, the enzyme 1-acyl-sn-glycerol-3-phosphate acyltransferase converts LPA into phosphatidic acid (PA or 1,2-diacyl-sn-glycerol 3-phosphate) by esterifying an acyl-group to the sn-2 position of the glycerol backbone. PA is then transferred to the inner mitochondrial membrane to continue cardiolipin synthesis. Fourth, magnesium-dependent phosphatidate cytidylyltransferase catalyzes the conversion of PA into CDP-diacylglycerol. Fifth, CDP-diacylglycerol--glycerol-3-phosphate 3-phosphatidyltransferase synthesizes phosphatidylglycerophosphate (PGP). Sixth, phosphatidylglycerophosphatase and protein-tyrosine phosphatase dephosphorylates PGP to form phosphatidylglycerol (PG). Last, cardiolipin synthase catalyzes the synthesis of cardiolipin by transferring a phosphatidyl group from a second CDP-diacylglycerol to PG. It requires a divalent metal cation cofactor.

## Reactions among these elements
1. Dihydroxyacetone phosphate + NADH => Glycerol 3-phosphate + NAD; enzyme: Glycerol-3-phosphate dehydrogenase [NAD(+)], cytoplasmic (Gpd1)

## Proteins
Glycerol-3-phosphate dehydrogenase [NAD(+)], cytoplasmic (Gpd1, P13707); Glycerol-3-phosphate dehydrogenase [NAD(+)], cytoplasmic (Gpd1, Q5DTS5); 1-Acyl-sn-glycerol-3-phosphate acyltransferase epsilon (Agpat5, Q9D1E8); 1-acyl-sn-glycerol-3-phosphate acyltransferase epsilon (Agpat5, Q8CGN6); Phosphatidate cytidylyltransferase 2 (Cds2, Q99L43); Phosphatidate cytidylyltransferase 2 (Cds2, Q6NSU1); CDP-diacylglycerol--glycerol-3-phosphate 3-phosphatidyltransferase, mitochondrial (Pgs1, Q8BHF7); CDP-diacylglycerol--glycerol-3-phosphate 3-phosphatidyltransferase, mitochondrial (Pgs1, Q8R4R7); Phosphatidylglycerophosphatase and protein-tyrosine phosphatase 1 (Ptpmt1, Q66GT5); Phosphatidylglycerophosphatase and protein-tyrosine phosphatase 1 (Ptpmt1, Q9D622); Glycerol-3-phosphate acyltransferase; Cardiolipin synthase

## Genes in the diagram
Gpam, Crls1

## Metabolites
CDP-DG(i-16:0/i-16:0); CDP-DG(i-17:0/a-21:0); Coenzyme A; Cytidine monophosphate; Cytidine triphosphate; Dihydroxyacetone phosphate; Glycerol 3-phosphate; Hydrogen Ion; Isohexadecanoyl-CoA; NAD; NADH; PG(16:0/16:0); Phosphate; Pyrophosphate; Water